Rectum.out.p_ctg.gfa.seq.fa.len.linear.fa.bin.313 (ParkinsonLab/ChickenGIT_modeling): bisabolene biosynthesis (engineered)
Organism: an organism or community that the file does not name
3 reactions and 1 gene.

reaction | equation | compartment | EC | gene rule | PMID
Isopentenyl-diphosphate delta3-delta2-isomerase | Isopentenyldiphosphate <=> DMAPP | cytosol | 5.3.3.2 | - | -
Geranyl-diphosphate:isopentenyl-diphosphate geranyltrans-transferase | Isopentenyldiphosphate + Geranyldiphosphate => H+ + PPi + Farnesyldiphosphate | cytosol | 2.5.1.10 | Rectum_out_p_ctg_gfa_seq_fa_len_linear_f_1425663_1424833 | -
Isopentenyl phosphate isomerase | Isopentenyl phosphate <=> DMAP | cytosol | 5.3.3.2 | - | -